Gut microbiome atlas model msp_0777: Riboflavin metabolism
Organism: Clostridiales bacterium RUG303 & RUG439 & RUG453 / Firmicutes bacterium CAG:129 (metagenomic species pangenome msp_0777)
6 reactions.
The model file names no subsystems; reactions are grouped by the subsystem or pathway that their identifiers have in BiGG, VMH, KEGG or MetaCyc, so a group may be only a fragment of its pathway.

1. pyrimidine phosphatase, EC 3.1.3.-
   H2O + 5-Amino-6--5-phosphoribitylaminouracil => Phosphate + H+ + 4--1-D-Ribitylamino-5-aminouracil  (cytosol)

2. 6,7-Dimethyl-8-(1-D-ribityl)lumazine:6,7-dimethyl-8-(1-D-ribityl), EC 2.5.1.9
   4--1-D-Ribitylamino-5-aminouracil + 3-4-dihydroxy-2-butanone4-phosphate <=> 2 H2O + Phosphate + H+ + 6-7-Dimethyl-8--1-D-ribityllumazine  (cytosol)

3. 6,7-Dimethyl-8-(1-D-ribityl)lumazine:6,7-dimethyl-8-(1-D-ribityl), EC 2.5.1.9
   2 6-7-Dimethyl-8--1-D-ribityllumazine => Riboflavin + 4--1-D-Ribitylamino-5-aminouracil  (cytosol)

4. ATP:riboflavin 5'-phosphotransferase, EC 2.7.1.26
   ATP + Riboflavin => ADP + FMN  (cytosol)

5. ATP:FMN adenylyltransferase, EC 2.7.7.2
   ATP + FMN => PPi + FAD  (cytosol)

6. Riboflavin-5-phosphate phosphohydrolase (acid optimum), EC 3.1.3.2
   H2O + FMN => Phosphate + H+ + Riboflavin  (cytosol)